Microbial metabolism in diverse environments - Alteromonas macleodii English Channel 673 (part 2 of 2)
KEGG pathway amg01120
Organism: Alteromonas macleodii English Channel 673 (Prokaryotes > Bacteria > other Gammaproteobacteria > Alteromonas)
Projected from a reference pathway through KEGG orthologs, so not all of it need apply to this organism.

## Further reactions
- Uroporphyrinogen III <=> Precorrin 2. 2 S-Adenosyl-L-methionine + Uroporphyrinogen III <=> 2 S-Adenosyl-L-homocysteine + Precorrin 2 (R03194, EC 2.1.1.107). Catalysed by uroporphyrin-III C-methyltransferase / precorrin-2 dehydrogenase / sirohydrochlorin ferrochelatase: AMEC673_02800; uroporphyrin-III C-methyltransferase: AMEC673_03015; uroporphyrin-III C-methyltransferase: AMEC673_00530.
- Precorrin 2 <=> Sirohydrochlorin. Precorrin 2 + NAD+ <=> Sirohydrochlorin + NADH + H+ (R03947, EC 1.3.1.76). Catalysed by uroporphyrin-III C-methyltransferase / precorrin-2 dehydrogenase / sirohydrochlorin ferrochelatase: AMEC673_02800.
- Isocitrate <=> Glyoxylate. Isocitrate <=> Succinate + Glyoxylate (R00479, EC 4.1.3.1). Catalysed by isocitrate/methylisocitrate lyase: AMEC673_13355.
- Isocitrate <=> 2-Oxoglutarate. Isocitrate + NAD+ <=> 2-Oxoglutarate + CO2 + NADH + H+ (R00709, EC 1.1.1.41). Catalysed by isocitrate dehydrogenase (NAD+): AMEC673_04470.
- 3-Phospho-D-glycerate <=> 3-Phosphonooxypyruvate. 3-Phospho-D-glycerate + NAD+ <=> 3-Phosphonooxypyruvate + NADH + H+ (R01513, EC 1.1.1.95). Catalysed by D-3-phosphoglycerate dehydrogenase / 2-oxoglutarate reductase: AMEC673_14285.
- Glycerone phosphate <=> Methylglyoxal. Glycerone phosphate <=> Methylglyoxal + Orthophosphate (R01016, EC 4.2.3.3). Catalysed by methylglyoxal synthase: mgsA (AMEC673_01890).
- D-Ribose 5-phosphate <=> 5-Phospho-alpha-D-ribose 1-diphosphate. ATP + D-Ribose 5-phosphate <=> AMP + 5-Phospho-alpha-D-ribose 1-diphosphate (R01049, EC 2.7.6.1). Catalysed by ribose-phosphate pyrophosphokinase: AMEC673_06920.
- Glutaconyl-1-CoA <=> Crotonoyl-CoA. Glutaconyl-1-CoA <=> Crotonoyl-CoA + CO2 (R03028, EC 1.3.8.6, 7.2.4.5). Catalysed by carboxybiotin decarboxylase: AMEC673_05170.
- D-Lysine <=> 6-Amino-2-oxohexanoate. D-Lysine + 2-Oxo acid <=> 6-Amino-2-oxohexanoate + D-Amino acid (R02851, EC 2.6.1.21). Catalysed by D-alanine transaminase: AMEC673_10955.
- L-Serine <=> O-Acetyl-L-serine. L-Serine + Acetyl-CoA <=> O-Acetyl-L-serine + CoA (R00586, EC 2.3.1.30). Catalysed by serine O-acetyltransferase: AMEC673_00770, AMEC673_13215.
- Hydrogen sulfide + O-Acetyl-L-serine <=> Acetate + L-Cysteine. O-Acetyl-L-serine + Hydrogen sulfide <=> L-Cysteine + Acetate (R00897, EC 2.5.1.47). Catalysed by cysteine synthase: AMEC673_10660.
- L-Serine <=> 5,10-Methylenetetrahydromethanopterin. L-Serine + 5,6,7,8-Tetrahydromethanopterin <=> 5,10-Methylenetetrahydromethanopterin + Glycine + H2O (R09099, EC 2.1.2.1). Catalysed by glycine hydroxymethyltransferase: glyA.
- 2-Phospho-D-glycerate <=> 3-Phospho-D-glycerate (R01518, EC 5.4.2.11). Catalysed by 2,3-bisphosphoglycerate-dependent phosphoglycerate mutase: AMEC673_01435.
- alpha-D-Glucose 6-phosphate <=> beta-D-Fructose 6-phosphate (R02740, EC 5.3.1.9). Catalysed by glucose-6-phosphate isomerase: pgi.
- Toluate <=> cis-1,2-Dihydroxy-4-methylcyclohexa-3,5-diene-1-carboxylate. Toluate + Oxygen + NADPH + H+ <=> cis-1,2-Dihydroxy-4-methylcyclohexa-3,5-diene-1-carboxylate + NADP+ (R05291, EC 1.14.12.-). Catalysed by benzoate/toluate 1,2-dioxygenase subunit alpha: AMEC673_15515; benzoate/toluate 1,2-dioxygenase subunit beta: AMEC673_15510; benzoate/toluate 1,2-dioxygenase reductase component: AMEC673_15505.
- cis-1,2-Dihydroxy-4-methylcyclohexa-3,5-diene-1-carboxylate <=> 4-Methylcatechol. cis-1,2-Dihydroxy-4-methylcyclohexa-3,5-diene-1-carboxylate + NADP+ <=> 4-Methylcatechol + CO2 + NADPH + H+ (R05293, EC 1.3.1.67). Catalysed by dihydroxycyclohexadiene carboxylate dehydrogenase: benD.
- Homogentisate <=> 4-Maleylacetoacetate. Homogentisate + Oxygen <=> 4-Maleylacetoacetate (R02519, EC 1.13.11.5). Catalysed by homogentisate 1,2-dioxygenase: AMEC673_07105.
- 4-Maleylacetoacetate <=> 4-Fumarylacetoacetate (R03181, EC 5.2.1.2). Catalysed by maleylacetoacetate isomerase: AMEC673_05235.
- 4-Hydroxybenzoate <=> Phenol. 4-Hydroxybenzoate <=> Phenol + CO2 (R01238, EC 4.1.1.61). Catalysed by flavin prenyltransferase: AMEC673_00835.
- Benzoate <=> (1R,6S)-1,6-Dihydroxycyclohexa-2,4-diene-1-carboxylate. Benzoate + NADPH + H+ + Oxygen <=> (1R,6S)-1,6-Dihydroxycyclohexa-2,4-diene-1-carboxylate + NADP+ (R05622, EC 1.14.12.10). Catalysed by benzoate/toluate 1,2-dioxygenase subunit alpha: AMEC673_15515; benzoate/toluate 1,2-dioxygenase subunit beta: AMEC673_15510; benzoate/toluate 1,2-dioxygenase reductase component: AMEC673_15505.
- S-(Hydroxymethyl)glutathione <=> S-Formylglutathione. S-(Hydroxymethyl)glutathione + NAD+ <=> S-Formylglutathione + NADH + H+ (R06983, EC 1.1.1.284). Catalysed by S-(hydroxymethyl)glutathione dehydrogenase / alcohol dehydrogenase: AMEC673_14830.
- S-Formylglutathione <=> Formate. S-Formylglutathione + H2O <=> Formate + Glutathione (R00527, EC 3.1.2.12). Catalysed by S-formylglutathione hydrolase: AMEC673_16190.
- 4-Cresol <=> 4-Hydroxybenzaldehyde. 4-Cresol + 4 Oxidized azurin + H2O <=> 4-Hydroxybenzaldehyde + 4 Reduced azurin + 4 H+ (R02675, EC 1.17.9.1). Catalysed by 4-cresol dehydrogenase (hydroxylating) flavoprotein subunit: AMEC673_13400.
- D-Gluconic acid <=> 6-Phospho-D-gluconate. ATP + D-Gluconic acid <=> ADP + 6-Phospho-D-gluconate (R01737, EC 2.7.1.12). Catalysed by gluconokinase: AMEC673_16465.
- 2-Dehydro-3-deoxy-D-gluconate <=> (4S)-4,6-Dihydroxy-2,5-dioxohexanoate. 2-Dehydro-3-deoxy-D-gluconate + NAD+ <=> (4S)-4,6-Dihydroxy-2,5-dioxohexanoate + NADH + H+ (R01542, EC 1.1.1.127). Catalysed by 2-dehydro-3-deoxy-D-gluconate 5-dehydrogenase: AMEC673_11625.
- L-Aspartate 4-semialdehyde <=> (2S,4S)-4-Hydroxy-2,3,4,5-tetrahydrodipicolinate. L-Aspartate 4-semialdehyde + Pyruvate <=> (2S,4S)-4-Hydroxy-2,3,4,5-tetrahydrodipicolinate + H2O (R10147, EC 4.3.3.7). Catalysed by 4-hydroxy-tetrahydrodipicolinate synthase: AMEC673_00860, AMEC673_10505.
- 3-Hydroxypimeloyl-CoA <=> 3-Oxopimeloyl-CoA. 3-Hydroxypimeloyl-CoA + NAD+ <=> 3-Oxopimeloyl-CoA + NADH + H+ (R05305, EC 1.1.1.35). Catalysed by 3-hydroxyacyl-CoA dehydrogenase / enoyl-CoA hydratase / 3-hydroxybutyryl-CoA epimerase: fadJ; 3-hydroxyacyl-CoA dehydrogenase / enoyl-CoA hydratase / 3-hydroxybutyryl-CoA epimerase / enoyl-CoA isomerase: fadB; 3-hydroxyacyl-CoA dehydrogenase: AMEC673_08085.
- 3-Oxopimeloyl-CoA <=> Glutaryl-CoA. 3-Oxopimeloyl-CoA + CoA <=> Glutaryl-CoA + Acetyl-CoA (R05586, EC 2.3.1.16). Catalysed by acetyl-CoA acyltransferase: AMEC673_08090, fadA, fadI.
- Xanthine <=> Urate. Xanthine + NAD+ + H2O <=> Urate + NADH + H+ (R02103, EC 1.17.1.4). Catalysed by xanthine dehydrogenase YagR molybdenum-binding subunit: AMEC673_13855; xanthine dehydrogenase YagS FAD-binding subunit: AMEC673_13850; xanthine dehydrogenase small subunit: AMEC673_07220; xanthine dehydrogenase large subunit: AMEC673_07215; xanthine dehydrogenase YagT iron-sulfur-binding subunit: AMEC673_13845.
- 5-Hydroxyisourate <=> 5-Hydroxy-2-oxo-4-ureido-2,5-dihydro-1H-imidazole-5-carboxylate. 5-Hydroxyisourate + H2O <=> 5-Hydroxy-2-oxo-4-ureido-2,5-dihydro-1H-imidazole-5-carboxylate (R06601, EC 3.5.2.17). Catalysed by 5-hydroxyisourate hydrolase: AMEC673_07200.
- 5-Hydroxy-2-oxo-4-ureido-2,5-dihydro-1H-imidazole-5-carboxylate <=> (S)-Allantoin. 5-Hydroxy-2-oxo-4-ureido-2,5-dihydro-1H-imidazole-5-carboxylate <=> (S)-Allantoin + CO2 (R06604, EC 4.1.1.97). Catalysed by 2-oxo-4-hydroxy-4-carboxy-5-ureidoimidazoline decarboxylase: AMEC673_07205.
- (S)-Allantoin <=> Allantoate. (S)-Allantoin + H2O <=> Allantoate (R02425, EC 3.5.2.5). Catalysed by allantoinase: AMEC673_07230.
- Ammonia <=> L-Glutamine. ATP + L-Glutamate + Ammonia <=> ADP + Orthophosphate + L-Glutamine (R00253, EC 6.3.1.2). Catalysed by glutamine synthetase: AMEC673_15320.
- Allantoate <=> (S)-Ureidoglycine. Allantoate + H2O <=> (S)-Ureidoglycine + Ammonia + CO2 (R02423, EC 3.5.3.9). Catalysed by allantoate deiminase: AMEC673_07295.
- Acrylic acid <=> Propenoyl-CoA. Acetyl-CoA + Acrylic acid <=> Acetate + Propenoyl-CoA (R05509, EC 2.8.3.12). Catalysed by glutaconate CoA-transferase, subunit A: AMEC673_15545; glutaconate CoA-transferase, subunit B: AMEC673_15550.
- Acrylic acid <=> Acrylamide. Acrylic acid + Ammonia <=> Acrylamide + H2O (R05551, EC 3.5.1.4). Catalysed by amidase: AMEC673_07315, AMEC673_18830.
- 3'-Phosphoadenylyl sulfate <=> Adenylyl sulfate. 3'-Phosphoadenylyl sulfate + H2O <=> Adenylyl sulfate + Orthophosphate (R00508, EC 3.1.3.7). Catalysed by 3'(2'), 5'-bisphosphate nucleotidase: AMEC673_05800, AMEC673_19020.
- Sulfite <=> Sulfate. Sulfite + Oxygen + H2O <=> Sulfate + Hydrogen peroxide (R00533, EC 1.8.3.1). Catalysed by sulfite oxidase: AMEC673_18125.
- Thiosulfate <=> Sulfite. Thiosulfate + Cyanide ion <=> Sulfite + Thiocyanate (R01931, EC 2.8.1.1). Catalysed by thiosulfate/3-mercaptopyruvate sulfurtransferase: AMEC673_10150; thiosulfate sulfurtransferase: AMEC673_00310; thiosulfate sulfurtransferase: AMEC673_15135.
- Parapyruvate <=> Pyruvate. Parapyruvate <=> 2 Pyruvate (R00008, EC 4.1.3.17). Catalysed by 4-hydroxy-4-methyl-2-oxoglutarate aldolase: AMEC673_17715.
- D-Glucose 1-phosphate <=> UDP-glucose. UTP + D-Glucose 1-phosphate <=> Diphosphate + UDP-glucose (R00289, EC 2.7.7.9). Catalysed by UTP--glucose-1-phosphate uridylyltransferase: AMEC673_04460.
- UDP-glucose <=> UDP-glucuronate. UDP-glucose + H2O + 2 NAD+ <=> UDP-glucuronate + 2 NADH + 2 H+ (R00286, EC 1.1.1.22). Catalysed by UDPglucose 6-dehydrogenase: AMEC673_16830.
- 4-Carboxy-4-hydroxy-2-oxoadipate <=> Pyruvate + Oxaloacetate. 4-Carboxy-4-hydroxy-2-oxoadipate <=> Oxaloacetate + Pyruvate (R00350, EC 4.1.3.17). Catalysed by 4-hydroxy-4-methyl-2-oxoglutarate aldolase: AMEC673_17715.
- O-Phospho-L-serine <=> L-Serine. O-Phospho-L-serine + H2O <=> L-Serine + Orthophosphate (R00582, EC 3.1.3.3). Catalysed by phosphoserine phosphatase: AMEC673_12785.
- (R)-Lactate <=> Pyruvate. (R)-Lactate + NAD+ <=> Pyruvate + NADH + H+ (R00704, EC 1.1.1.28). Catalysed by D-lactate dehydrogenase (quinone): AMEC673_12600, AMEC673_15920; D-lactate dehydrogenase: AMEC673_09560.
- Ethanol <=> Acetaldehyde. Ethanol + NADP+ <=> Acetaldehyde + NADPH + H+ (R00746, EC 1.1.1.2). Catalysed by alcohol/geraniol dehydrogenase (NADP+): AMEC673_06910.
- Ethanol <=> Acetaldehyde. Ethanol + NAD+ <=> Acetaldehyde + NADH + H+ (R00754, EC 1.1.1.1). Catalysed by S-(hydroxymethyl)glutathione dehydrogenase / alcohol dehydrogenase: AMEC673_14830.
- D-Fructose 1-phosphate <=> Glycerone phosphate. D-Fructose 1-phosphate <=> Glycerone phosphate + D-Glyceraldehyde (R02568, EC 4.1.2.13). Catalysed by fructose-bisphosphate aldolase, class I: AMEC673_03830.
- alpha-D-Glucose <=> beta-D-Glucose (R01602, EC 5.1.3.3). Catalysed by aldose 1-epimerase: AMEC673_00935.
- beta-D-Glucose <=> beta-D-Glucose 6-phosphate. ATP + beta-D-Glucose <=> ADP + beta-D-Glucose 6-phosphate (R01600, EC 2.7.1.2). Catalysed by glucokinase: AMEC673_11530.
- alpha-D-Glucose <=> alpha-D-Glucose 6-phosphate. ATP + alpha-D-Glucose <=> ADP + alpha-D-Glucose 6-phosphate (R01786, EC 2.7.1.2). Catalysed by glucokinase: AMEC673_11530.
- D-Glucose 1-phosphate <=> alpha-D-Glucose 6-phosphate (R00959, EC 5.4.2.2). Catalysed by phosphoglucomutase: AMEC673_07030.
- Butanoyl-CoA <=> Crotonoyl-CoA. Butanoyl-CoA + NAD+ <=> Crotonoyl-CoA + NADH + H+ (R01171, EC 1.3.1.44). Catalysed by enoyl-[acyl-carrier protein] reductase / trans-2-enoyl-CoA reductase (NAD+): AMEC673_16540.
- D-Glucuronate <=> D-Fructuronate (R01482, EC 5.3.1.12). Catalysed by glucuronate isomerase: AMEC673_11660.
- Pyridoxamine <=> Pyridoxal. Pyridoxamine + H2O + Oxygen <=> Pyridoxal + Ammonia + Hydrogen peroxide (R01710, EC 1.4.3.5). Catalysed by pyridoxamine 5'-phosphate oxidase: AMEC673_08040, AMEC673_12800.
- Pyridoxine <=> Pyridoxal. Pyridoxine + Oxygen <=> Pyridoxal + Hydrogen peroxide (R01711, EC 1.4.3.5). Catalysed by pyridoxamine 5'-phosphate oxidase: AMEC673_08040, AMEC673_12800.
- L-Homoserine <=> O-Phospho-L-homoserine. ATP + L-Homoserine <=> ADP + O-Phospho-L-homoserine (R01771, EC 2.7.1.39). Catalysed by homoserine kinase: AMEC673_14810.
- O-Phospho-L-homoserine <=> L-Threonine. O-Phospho-L-homoserine + H2O <=> L-Threonine + Orthophosphate (R01466, EC 4.2.3.1). Catalysed by threonine synthase: AMEC673_14805.
- L-Homoserine <=> L-Aspartate 4-semialdehyde. L-Homoserine + NAD+ <=> L-Aspartate 4-semialdehyde + NADH + H+ (R01773, EC 1.1.1.3). Catalysed by bifunctional aspartokinase / homoserine dehydrogenase 1: thrA.
- L-Homoserine <=> L-Aspartate 4-semialdehyde. L-Homoserine + NADP+ <=> L-Aspartate 4-semialdehyde + NADPH + H+ (R01775, EC 1.1.1.3). Catalysed by bifunctional aspartokinase / homoserine dehydrogenase 1: thrA.
- L-Homoserine <=> O-Succinyl-L-homoserine. Succinyl-CoA + L-Homoserine <=> CoA + O-Succinyl-L-homoserine (R01777, EC 2.3.1.46). Catalysed by homoserine O-acetyltransferase/O-succinyltransferase: AMEC673_06645; homoserine O-succinyltransferase/O-acetyltransferase: AMEC673_05070.
- Pectin <=> Pectate. Pectin + n H2O <=> n Methanol + Pectate (R02362, EC 3.1.1.11). Catalysed by pectinesterase: AMEC673_11700.
- Pectate <=> 4-(4-Deoxy-alpha-D-gluc-4-enuronosyl)-D-galacturonate. Pectate <=> 4-(4-Deoxy-alpha-D-gluc-4-enuronosyl)-D-galacturonate + Pectate (R02361, EC 4.2.2.2). Catalysed by pectate lyase: AMEC673_04155, AMEC673_18705.
- D-Mannonate <=> D-Fructuronate. D-Mannonate + NAD+ <=> D-Fructuronate + NADH + H+ (R02454, EC 1.1.1.57). Catalysed by fructuronate reductase: AMEC673_11665.
- N-Succinyl-LL-2,6-diaminoheptanedioate <=> LL-2,6-Diaminoheptanedioate. N-Succinyl-LL-2,6-diaminoheptanedioate + H2O <=> Succinate + LL-2,6-Diaminoheptanedioate (R02734, EC 3.5.1.18). Catalysed by succinyl-diaminopimelate desuccinylase: AMEC673_07075, AMEC673_13010.
- LL-2,6-Diaminoheptanedioate <=> meso-2,6-Diaminoheptanedioate (R02735, EC 5.1.1.7). Catalysed by diaminopimelate epimerase: dapF (AMEC673_00795).
- meso-2,6-Diaminoheptanedioate <=> L-Lysine. meso-2,6-Diaminoheptanedioate <=> L-Lysine + CO2 (R00451, EC 4.1.1.20). Catalysed by diaminopimelate decarboxylase: AMEC673_00800.
- Geraniol <=> Geranial. Geraniol + NADP+ <=> Geranial + NADPH + H+ (R03581, EC 1.1.1.183). Catalysed by alcohol/geraniol dehydrogenase (NADP+): AMEC673_06910.
- 3-Hydroxy-3-(4-methylpent-3-en-1-yl)glutaryl-CoA <=> 7-Methyl-3-oxo-6-octenoyl-CoA. 3-Hydroxy-3-(4-methylpent-3-en-1-yl)glutaryl-CoA <=> 7-Methyl-3-oxo-6-octenoyl-CoA + Acetate (R08090, EC 4.1.3.4). Catalysed by hydroxymethylglutaryl-CoA lyase: AMEC673_07665.
- 7-Methyl-3-oxo-6-octenoyl-CoA <=> 5-Methylhex-4-enoyl-CoA + Acetyl-CoA. 7-Methyl-3-oxo-6-octenoyl-CoA + CoA <=> 5-Methylhex-4-enoyl-CoA + Acetyl-CoA (R08091, EC 2.3.1.16). Catalysed by acetyl-CoA acyltransferase: AMEC673_08090, fadA, fadI.
- (2E)-5-Methylhexa-2,4-dienoyl-CoA <=> 3-Hydroxy-5-methylhex-4-enoyl-CoA. (2E)-5-Methylhexa-2,4-dienoyl-CoA + H2O <=> 3-Hydroxy-5-methylhex-4-enoyl-CoA (R08093, EC 4.2.1.17). Catalysed by 3-hydroxyacyl-CoA dehydrogenase / enoyl-CoA hydratase / 3-hydroxybutyryl-CoA epimerase: fadJ; 3-hydroxyacyl-CoA dehydrogenase / enoyl-CoA hydratase / 3-hydroxybutyryl-CoA epimerase / enoyl-CoA isomerase: fadB.
- 3-Hydroxy-5-methylhex-4-enoyl-CoA <=> 5-Methyl-3-oxo-4-hexenoyl-CoA. 3-Hydroxy-5-methylhex-4-enoyl-CoA + NAD+ <=> 5-Methyl-3-oxo-4-hexenoyl-CoA + NADH + H+ (R08094, EC 1.1.1.35). Catalysed by 3-hydroxyacyl-CoA dehydrogenase / enoyl-CoA hydratase / 3-hydroxybutyryl-CoA epimerase: fadJ; 3-hydroxyacyl-CoA dehydrogenase / enoyl-CoA hydratase / 3-hydroxybutyryl-CoA epimerase / enoyl-CoA isomerase: fadB.
- 5-Methyl-3-oxo-4-hexenoyl-CoA <=> 3-Methylcrotonyl-CoA. 5-Methyl-3-oxo-4-hexenoyl-CoA + CoA <=> 3-Methylcrotonyl-CoA + Acetyl-CoA (R08095, EC 2.3.1.16). Catalysed by acetyl-CoA acyltransferase: AMEC673_08090, fadA, fadI.
- O-Phospho-L-serine <=> 3-Phosphonooxypyruvate. O-Phospho-L-serine + 2-Oxoglutarate <=> 3-Phosphonooxypyruvate + L-Glutamate (R04173, EC 2.6.1.52). Catalysed by phosphoserine aminotransferase: AMEC673_10425.
- 2,3,4,5-Tetrahydrodipicolinate <=> (2S,4S)-4-Hydroxy-2,3,4,5-tetrahydrodipicolinate. 2,3,4,5-Tetrahydrodipicolinate + NAD+ + H2O <=> (2S,4S)-4-Hydroxy-2,3,4,5-tetrahydrodipicolinate + NADH + H+ (R04198, EC 1.17.1.8). Catalysed by 4-hydroxy-tetrahydrodipicolinate reductase: AMEC673_06720.
- 2,3,4,5-Tetrahydrodipicolinate <=> (2S,4S)-4-Hydroxy-2,3,4,5-tetrahydrodipicolinate. 2,3,4,5-Tetrahydrodipicolinate + NADP+ + H2O <=> (2S,4S)-4-Hydroxy-2,3,4,5-tetrahydrodipicolinate + NADPH + H+ (R04199, EC 1.17.1.8). Catalysed by 4-hydroxy-tetrahydrodipicolinate reductase: AMEC673_06720.
- 3-Chloro-cis,cis-muconate <=> Protoanemonin. 3-Chloro-cis,cis-muconate <=> Protoanemonin + Hydrochloric acid + CO2 (R05390, EC 5.5.1.1). Catalysed by muconate cycloisomerase: AMEC673_15530.
- 2,3,4,5-Tetrahydrodipicolinate <=> N-Succinyl-2-L-amino-6-oxoheptanedioate. Succinyl-CoA + 2,3,4,5-Tetrahydrodipicolinate + H2O <=> CoA + N-Succinyl-2-L-amino-6-oxoheptanedioate (R04365, EC 2.3.1.117). Catalysed by 2,3,4,5-tetrahydropyridine-2,6-dicarboxylate N-succinyltransferase: dapD (AMEC673_04545).
- N-Succinyl-LL-2,6-diaminoheptanedioate <=> N-Succinyl-2-L-amino-6-oxoheptanedioate. N-Succinyl-LL-2,6-diaminoheptanedioate + 2-Oxoglutarate <=> N-Succinyl-2-L-amino-6-oxoheptanedioate + L-Glutamate (R04475, EC 2.6.1.17). Catalysed by acetylornithine/N-succinyldiaminopimelate aminotransferase: argD (AMEC673_01715).
- Ethanol <=> Acetaldehyde. Ethanol + 2 Ferricytochrome c <=> 2 Ferrocytochrome c + Acetaldehyde + 2 H+ (R05198, EC 1.1.2.8). Catalysed by alcohol dehydrogenase (cytochrome c): AMEC673_05455, AMEC673_15760.
- 1,2-Dichloroethane <=> 2-Chloroethanol. 1,2-Dichloroethane + H2O <=> 2-Chloroethanol + Hydrochloric acid (R05284, EC 3.8.1.5). Catalysed by haloalkane dehalogenase: AMEC673_08080.
- 2-Chloroethanol <=> Chloroacetaldehyde. 2-Chloroethanol + 2 Ferricytochrome c <=> Chloroacetaldehyde + 2 Ferrocytochrome c + 2 H+ (R05285, EC 1.1.2.8). Catalysed by alcohol dehydrogenase (cytochrome c): AMEC673_05455, AMEC673_15760.
- Chloroacetaldehyde <=> Chloroacetic acid. Chloroacetaldehyde + NAD+ + H2O <=> Chloroacetic acid + NADH + H+ (R05286, EC 1.2.1.3). Catalysed by aldehyde dehydrogenase (NAD+): AMEC673_02200.
- Chloroacetic acid <=> Glycolate. Chloroacetic acid + H2O <=> Glycolate + Hydrochloric acid (R05287, EC 3.8.1.2). Catalysed by 2-haloacid dehalogenase: AMEC673_01325, AMEC673_07935.
- 4-Methylmuconolactone <=> 3-Methyl-cis,cis-hexadienedioate (R05300, EC 5.5.1.1). Catalysed by muconate cycloisomerase: AMEC673_15530.
- trans-1,3-Dichloropropene <=> trans-3-Chloro-2-propene-1-ol. trans-1,3-Dichloropropene + H2O <=> trans-3-Chloro-2-propene-1-ol + Hydrochloric acid (R05367, EC 3.8.1.5). Catalysed by haloalkane dehalogenase: AMEC673_08080.
- trans-3-Chloro-2-propene-1-ol <=> trans-3-Chloroallyl aldehyde. trans-3-Chloro-2-propene-1-ol + NAD+ <=> trans-3-Chloroallyl aldehyde + NADH + H+ (R05233, EC 1.1.1.1). Catalysed by S-(hydroxymethyl)glutathione dehydrogenase / alcohol dehydrogenase: AMEC673_14830.
- trans-3-Chloroallyl aldehyde <=> trans-3-Chloroacrylic acid. trans-3-Chloroallyl aldehyde + H2O <=> trans-3-Chloroacrylic acid + 2 H+ (R05237, EC 1.2.1.3). Catalysed by aldehyde dehydrogenase (NAD+): AMEC673_02200.
- cis-1,3-Dichloropropene <=> cis-3-Chloro-2-propene-1-ol. cis-1,3-Dichloropropene + H2O <=> cis-3-Chloro-2-propene-1-ol + Hydrochloric acid (R05368, EC 3.8.1.5). Catalysed by haloalkane dehalogenase: AMEC673_08080.
- cis-3-Chloro-2-propene-1-ol <=> cis-3-Chloroallyl aldehyde. cis-3-Chloro-2-propene-1-ol + NAD+ <=> cis-3-Chloroallyl aldehyde + NADH + H+ (R05234, EC 1.1.1.1). Catalysed by S-(hydroxymethyl)glutathione dehydrogenase / alcohol dehydrogenase: AMEC673_14830.
- cis-3-Chloroallyl aldehyde <=> cis-3-Chloroacrylic acid. cis-3-Chloroallyl aldehyde + H2O <=> cis-3-Chloroacrylic acid + 2 H+ (R05238, EC 1.2.1.3). Catalysed by aldehyde dehydrogenase (NAD+): AMEC673_02200.
- 1,3,4,6-Tetrachloro-1,4-cyclohexadiene <=> 2,4,5-Trichloro-2,5-cyclohexadiene-1-ol. 1,3,4,6-Tetrachloro-1,4-cyclohexadiene + H2O <=> 2,4,5-Trichloro-2,5-cyclohexadiene-1-ol + Hydrochloric acid (R05369, EC 3.8.1.5). Catalysed by haloalkane dehalogenase: AMEC673_08080.
- 2,4,5-Trichloro-2,5-cyclohexadiene-1-ol <=> 2,5-Dichloro-2,5-cyclohexadiene-1,4-diol. 2,4,5-Trichloro-2,5-cyclohexadiene-1-ol + H2O <=> 2,5-Dichloro-2,5-cyclohexadiene-1,4-diol + Hydrochloric acid (R05370, EC 3.8.1.5). Catalysed by haloalkane dehalogenase: AMEC673_08080.
- Benzoylacetyl-CoA <=> Benzoyl-CoA. Benzoylacetyl-CoA + CoA <=> Benzoyl-CoA + Acetyl-CoA (R05506, EC 2.3.1.16). Catalysed by acetyl-CoA acyltransferase: AMEC673_08090, fadA, fadI.
- 4-Chlorocatechol <=> 3-Chloro-cis,cis-muconate. 4-Chlorocatechol + Oxygen <=> 3-Chloro-cis,cis-muconate (R04258, EC 1.13.11.1). Catalysed by catechol 1,2-dioxygenase: AMEC673_15520.
- 1-Hydroxymethylnaphthalene <=> 1-Naphthaldehyde. 1-Hydroxymethylnaphthalene + NAD+ <=> 1-Naphthaldehyde + NADH + H+ (R06917, EC 1.1.1.1). Catalysed by S-(hydroxymethyl)glutathione dehydrogenase / alcohol dehydrogenase: AMEC673_14830.
- (2-Naphthyl)methanol <=> 2-Naphthaldehyde. (2-Naphthyl)methanol + NAD+ <=> 2-Naphthaldehyde + NADH + H+ (R06927, EC 1.1.1.1). Catalysed by S-(hydroxymethyl)glutathione dehydrogenase / alcohol dehydrogenase: AMEC673_14830.
- 2-Phenylacetamide <=> Phenylacetic acid. 2-Phenylacetamide + H2O <=> Phenylacetic acid + Ammonia (R02540, EC 3.5.1.4). Catalysed by amidase: AMEC673_07315, AMEC673_18830.
- beta-1,2,3,4,5,6-Hexachlorocyclohexane <=> beta-2,3,4,5,6-Pentachlorocyclohexanol. beta-1,2,3,4,5,6-Hexachlorocyclohexane + H2O <=> beta-2,3,4,5,6-Pentachlorocyclohexanol + Hydrochloric acid (R07669, EC 3.8.1.5). Catalysed by haloalkane dehalogenase: AMEC673_08080.
- beta-2,3,4,5,6-Pentachlorocyclohexanol <=> beta-2,3,5,6-Tetrachloro-1,4-cyclohexanediol. beta-2,3,4,5,6-Pentachlorocyclohexanol + H2O <=> beta-2,3,5,6-Tetrachloro-1,4-cyclohexanediol + Hydrochloric acid (R07670, EC 3.8.1.5). Catalysed by haloalkane dehalogenase: AMEC673_08080.
- Thiobenzamide <=> Thiobenzamide S-oxide. Thiobenzamide + Oxygen + NADPH + H+ <=> Thiobenzamide S-oxide + NADP+ + H2O (R07836, EC 1.14.13.-). Catalysed by monooxygenase: AMEC673_13210.
- Thiobenzamide S-oxide <=> Thiobenzamide S,S-dioxide. Thiobenzamide S-oxide + NADPH + H+ + Oxygen <=> Thiobenzamide S,S-dioxide + NADP+ + H2O (R07837, EC 1.14.13.-). Catalysed by monooxygenase: AMEC673_13210.
- Benzamide <=> Benzoate. Benzamide + H2O <=> Benzoate + Ammonia (R05590, EC 3.5.1.4). Catalysed by amidase: AMEC673_07315, AMEC673_18830.
- Trinitrotoluene <=> 4-Hydroxylamino-2,6-dinitrotoluene. Trinitrotoluene + 2 NADPH + 2 H+ <=> 4-Hydroxylamino-2,6-dinitrotoluene + 2 NADP+ + H2O (R08014, EC 1.-.-.-). Catalysed by N-ethylmaleimide reductase: AMEC673_05525, AMEC673_15205.
- Trinitrotoluene <=> 4-Hydroxylamino-2,6-dinitrotoluene. Trinitrotoluene + 2 NADH + 2 H+ <=> 4-Hydroxylamino-2,6-dinitrotoluene + 2 NAD+ + H2O (R08017, EC 1.-.-.-). Catalysed by N-ethylmaleimide reductase: AMEC673_05525, AMEC673_15205.
- Trinitrotoluene <=> 2-Hydroxylamino-4,6-dinitrotoluene. Trinitrotoluene + 2 NADH + 2 H+ <=> 2-Hydroxylamino-4,6-dinitrotoluene + 2 NAD+ + H2O (R08042, EC 1.-.-.-). Catalysed by N-ethylmaleimide reductase: AMEC673_05525, AMEC673_15205.
- Nerol <=> cis-Citral. Nerol + NADP+ <=> cis-Citral + NADPH + H+ (R08083, EC 1.1.1.183). Catalysed by alcohol/geraniol dehydrogenase (NADP+): AMEC673_06910.
- 2-Fluorobenzoate <=> 2-Fluorocyclohexadiene-cis,cis-1,2-diol-1-carboxylate. 2-Fluorobenzoate + NADH + H+ + Oxygen <=> 2-Fluorocyclohexadiene-cis,cis-1,2-diol-1-carboxylate + NAD+ (R08100, EC 1.14.12.10). Catalysed by benzoate/toluate 1,2-dioxygenase subunit alpha: AMEC673_15515; benzoate/toluate 1,2-dioxygenase subunit beta: AMEC673_15510; benzoate/toluate 1,2-dioxygenase reductase component: AMEC673_15505.
- 2-Fluorobenzoate <=> 6-Fluorocyclohexadiene-cis,cis-1,2-diol-1-carboxylate. 2-Fluorobenzoate + NADH + H+ + Oxygen <=> 6-Fluorocyclohexadiene-cis,cis-1,2-diol-1-carboxylate + NAD+ (R08101, EC 1.14.12.10). Catalysed by benzoate/toluate 1,2-dioxygenase subunit alpha: AMEC673_15515; benzoate/toluate 1,2-dioxygenase subunit beta: AMEC673_15510; benzoate/toluate 1,2-dioxygenase reductase component: AMEC673_15505.
- 3-Fluorocatechol <=> 2-Fluoro-cis,cis-muconate. 3-Fluorocatechol + Oxygen <=> 2-Fluoro-cis,cis-muconate (R08114, EC 1.13.11.1). Catalysed by catechol 1,2-dioxygenase: AMEC673_15520.
- 4-Fluorocatechol <=> 3-Fluoro-cis,cis-muconate. 4-Fluorocatechol + Oxygen <=> 3-Fluoro-cis,cis-muconate (R08115, EC 1.13.11.1). Catalysed by catechol 1,2-dioxygenase: AMEC673_15520.
- 3-Fluoro-cis,cis-muconate <=> 4-Fluoromuconolactone (R08116, EC 5.5.1.1). Catalysed by muconate cycloisomerase: AMEC673_15530.
- 3-Fluorobenzoate <=> 3-Fluorocyclohexadiene-cis,cis-1,2-diol-1-carboxylate. 3-Fluorobenzoate + NADH + Oxygen + H+ <=> 3-Fluorocyclohexadiene-cis,cis-1,2-diol-1-carboxylate + NAD+ (R08108, EC 1.14.12.10). Catalysed by benzoate/toluate 1,2-dioxygenase subunit alpha: AMEC673_15515; benzoate/toluate 1,2-dioxygenase subunit beta: AMEC673_15510; benzoate/toluate 1,2-dioxygenase reductase component: AMEC673_15505.
- 3-Fluorocyclohexadiene-cis,cis-1,2-diol-1-carboxylate <=> 3-Fluorocatechol. 3-Fluorocyclohexadiene-cis,cis-1,2-diol-1-carboxylate + NAD+ <=> 3-Fluorocatechol + NADH + CO2 + H+ (R08111, EC 1.3.1.25). Catalysed by dihydroxycyclohexadiene carboxylate dehydrogenase: benD.
- 3-Fluorobenzoate <=> 5-Fluorocyclohexadiene-cis,cis-1,2-diol-1-carboxylate. 3-Fluorobenzoate + NADH + H+ + Oxygen <=> 5-Fluorocyclohexadiene-cis,cis-1,2-diol-1-carboxylate + NAD+ (R08109, EC 1.14.12.10). Catalysed by benzoate/toluate 1,2-dioxygenase subunit alpha: AMEC673_15515; benzoate/toluate 1,2-dioxygenase subunit beta: AMEC673_15510; benzoate/toluate 1,2-dioxygenase reductase component: AMEC673_15505.
- 5-Fluorocyclohexadiene-cis,cis-1,2-diol-1-carboxylate <=> 4-Fluorocatechol. 5-Fluorocyclohexadiene-cis,cis-1,2-diol-1-carboxylate + NAD+ <=> 4-Fluorocatechol + NADH + CO2 + H+ (R08112, EC 1.3.1.25). Catalysed by dihydroxycyclohexadiene carboxylate dehydrogenase: benD.
- 4-Fluorobenzoate <=> 4-Fluorocyclohexadiene-cis,cis-1,2-diol-1-carboxylate. 4-Fluorobenzoate + NADH + H+ + Oxygen <=> 4-Fluorocyclohexadiene-cis,cis-1,2-diol-1-carboxylate + NAD+ (R08110, EC 1.14.12.10). Catalysed by benzoate/toluate 1,2-dioxygenase subunit alpha: AMEC673_15515; benzoate/toluate 1,2-dioxygenase subunit beta: AMEC673_15510; benzoate/toluate 1,2-dioxygenase reductase component: AMEC673_15505.
- 4-Fluorocyclohexadiene-cis,cis-1,2-diol-1-carboxylate <=> 4-Fluorocatechol. 4-Fluorocyclohexadiene-cis,cis-1,2-diol-1-carboxylate + NAD+ <=> 4-Fluorocatechol + NADH + CO2 + H+ (R08113, EC 1.3.1.25). Catalysed by dihydroxycyclohexadiene carboxylate dehydrogenase: benD.
- Tetrachlorocatechol <=> Tetrachloro-cis,cis-muconate. Tetrachlorocatechol + Oxygen <=> Tetrachloro-cis,cis-muconate (R09134, EC 1.13.11.1). Catalysed by catechol 1,2-dioxygenase: AMEC673_15520.
- 2,4-Dimethylphenol <=> 4-Hydroxy-3-methylbenzaldehyde. 2,4-Dimethylphenol + 4 Oxidized azurin + H2O <=> 4-Hydroxy-3-methylbenzaldehyde + 4 Reduced azurin + 4 H+ (R11194, EC 1.17.9.1). Catalysed by 4-cresol dehydrogenase (hydroxylating) flavoprotein subunit: AMEC673_13400.
- Oxamate <=> Ammonia + Oxalate. Oxamate + H2O <=> Oxalate + Ammonia (R11617, EC 3.5.1.126). Catalysed by oxamate amidohydrolase: AMEC673_07310.
- 3,24-Dioxocholest-4-en-26-oyl-CoA <=> 3-Oxochol-4-en-24-oyl-CoA. 3,24-Dioxocholest-4-en-26-oyl-CoA + CoA <=> 3-Oxochol-4-en-24-oyl-CoA + Propanoyl-CoA (R13467, EC 2.3.1.16). Catalysed by acetyl-CoA acyltransferase: AMEC673_08090, fadA, fadI.
- 3,22-Dioxochol-4-en-24-oyl-CoA <=> 3-Oxopregnene-20-carboxyl-CoA. 3,22-Dioxochol-4-en-24-oyl-CoA + CoA <=> 3-Oxopregnene-20-carboxyl-CoA + Acetyl-CoA (R13471, EC 2.3.1.16). Catalysed by acetyl-CoA acyltransferase: AMEC673_08090, fadA, fadI.
- 3-[(3aS,4S,5R,7aS)-5-Hydroxy-7a-methyl-1-oxooctahydro-1H-inden-4-yl]-3-oxopropanoyl-CoA <=> (3aS,4S,5R,7aS)-5-Hydroxy-7a-methyl-1-oxooctahydro-1H-indene-4-carboxyl-CoA + Acetyl-CoA. 3-[(3aS,4S,5R,7aS)-5-Hydroxy-7a-methyl-1-oxooctahydro-1H-inden-4-yl]-3-oxopropanoyl-CoA + CoA <=> (3aS,4S,5R,7aS)-5-Hydroxy-7a-methyl-1-oxooctahydro-1H-indene-4-carboxyl-CoA + Acetyl-CoA (R13479, EC 2.3.1.16). Catalysed by acetyl-CoA acyltransferase: AMEC673_08090, fadA, fadI.
- 9-Carboxy-6-methyl-3,7-dioxononanoyl-CoA <=> 7-Carboxy-4-methyl-5-oxoheptanoyl-CoA. 9-Carboxy-6-methyl-3,7-dioxononanoyl-CoA + CoA <=> 7-Carboxy-4-methyl-5-oxoheptanoyl-CoA + Acetyl-CoA (R13483, EC 2.3.1.16). Catalysed by acetyl-CoA acyltransferase: AMEC673_08090, fadA, fadI.

## Other genes on the map
- AMEC673_11630: 5-keto-4-deoxyuronate isomerase [K01815; EC 5.3.1.17]

## Modules complete in this genome
- Pentose phosphate pathway (Pentose phosphate cycle) (M00004)
- Pentose phosphate pathway, oxidative phase, glucose-6P => ribulose-5P (M00006)
- Pentose phosphate pathway, non-oxidative phase, fructose-6P => ribose-5P (M00007)
- Entner-Doudoroff pathway, glucose-6P => glyceraldehyde-3P + pyruvate (M00008)
- Assimilatory sulfate reduction, sulfate => H2S (M00176)
- Benzoate degradation, benzoate => catechol / methylbenzoate => methylcatechol (M00551)
- Catechol ortho-cleavage, catechol => 3-oxoadipate (M00568)
- Phosphate acetyltransferase-acetate kinase pathway, acetyl-CoA => acetate (M00579)
- CAM (Crassulacean acid metabolism), dark (M00168)
- Methylcitrate cycle (M00982)
